UMP biosynthesis III in an organism or community that the file does not name
Subsystem of output_orthofinder_from_HS (PaulineGHG/aucomana), a genome-scale metabolic model of an organism or community that the file does not name. It holds 5 reactions and 8 genes.

reaction | equation | compartment | EC | gene rule | PMID
carbamoyl-phosphate synthase | 2 ATP + hydrogencarbonate + L-glutamine + H2O -> L-glutamate + carbamoyl phosphate + 2 ADP + phosphate + 2 H+ | cytosol | - | (LF82_0265) or (LF82_0266) | -
aspartate carbamoyltransferase | L-aspartate + carbamoyl phosphate <-> H+ + phosphate + N-carbamoyl-L-aspartate | cytosol | - | (LF82_1798) or (LF82_1791) | -
dihydroorotase, homodimeric type | (S)-dihydroorotate + H2O <-> H+ + N-carbamoyl-L-aspartate | cytosol | - | LF82_1792 | -
orotate phosphoribosyltransferase | orotidine 5'-phosphate + diphosphate <-> 5-phospho-α-D-ribose 1-diphosphate + orotate | cytosol | - | LF82_1794 | -
orotidine 5'-phosphate decarboxylase | H+ + orotidine 5'-phosphate -> CO2 + UMP | cytosol | - | (LF82_1795) or (LF82_2375) | -

Genes: LF82_1798, LF82_1791, LF82_0265, LF82_0266, LF82_1792, LF82_1794, LF82_1795, LF82_2375